# Selenocompound metabolism - Coxiella burnetii CbuK_Q154
KEGG pathway cbc00450
Organism: Coxiella burnetii CbuK_Q154 (Prokaryotes > Bacteria > other Gammaproteobacteria > Coxiella)
The steps and any description are KEGG's general ones. This genome's genes are matched to them by orthology.
Class: Metabolism > Metabolism of other amino acids

[Reactions]
- L-Selenocysteine => L-Alanine + Hydrogen selenide. L-Selenocysteine + Reduced acceptor <=> Hydrogen selenide + L-Alanine + Acceptor (R03599, EC 4.4.1.16). Catalysed by cysteine desulfurase / selenocysteine lyase: csdB (CbuK_1219).
- Selenate => Adenylyl selenate. ATP + Selenate <=> Diphosphate + Adenylyl selenate (R04929, EC 2.7.7.4). Catalysed by sulfate adenylyltransferase: CbuK_1554.
- L-Selenocystathionine => Selenohomocysteine. L-Selenocystathionine + H2O <=> Selenohomocysteine + Ammonia + Pyruvate (R04941, EC 4.4.1.13). Catalysed by cysteine-S-conjugate beta-lyase: metC (CbuK_2076).
- Selenohomocysteine => L-Selenomethionine. Selenohomocysteine + 5-Methyltetrahydropteroyltri-L-glutamate <=> L-Selenomethionine + Tetrahydropteroyltri-L-glutamate (R09365, EC 2.1.1.14). Catalysed by 5-methyltetrahydropteroyltriglutamate--homocysteine methyltransferase: metE (CbuK_2095).
- L-Selenomethionine => Selenomethionyl-tRNA(Met). ATP + L-Selenomethionine + tRNA(Met) <=> AMP + Diphosphate + Selenomethionyl-tRNA(Met) (R04773, EC 6.1.1.10). Catalysed by methionyl-tRNA synthetase: metG (CbuK_0316).
- Selenite => Hydrogen selenide. Hydrogen selenide + 3 NADP+ + 3 H2O <=> Selenite + 3 NADPH + 5 H+ (R03596, EC 1.8.1.9). Catalysed by thioredoxin reductase (NADPH): trxB (CbuK_1057).
- Methylselenic acid => Methaneselenol. 2 NADPH + 2 H+ + Methylselenic acid <=> 2 NADP+ + 2 H2O + Methaneselenol (R09372, EC 1.8.1.9). Catalysed by thioredoxin reductase (NADPH): trxB.
